45067.5 (emmamglass/PATHGENN): Biosynthesis of type II polyketide products
Organism: Legionella lansingensis
3 reactions and 1 gene.
The model file names no subsystems; reactions are grouped by the subsystem or pathway that their identifiers have in BiGG, VMH, KEGG or MetaCyc, so a group may be only a fragment of its pathway.

1. nogalavinone:NADP+ 7-oxidoreductase, EC 1.1.1.-
   NADPH + (1R,2S)-2,7-dihydroxy-1-(methoxycarbonyl)-2-methyl-4,6,11-trioxo-1,2,3,4,6,11-hexahydrotetracen-5-olate + H+ ⇌ Nogalamycinone + NADP  (cytosol)
   Genes: ag:AAF01806

2. Aklavinone:Nadp+ 7-Oxidoreductase, EC 1.1.1.-
   Aklavinone → Aklaviketone + 2 H+  (cytosol)
   Genes: ag:AAF01806

3. Auramycinone:Nadp+ 7-Oxidoreductase, EC 1.1.1.-
   Auramycinone → Auraviketone + 2 H+  (cytosol)
   Genes: ag:AAF01806